KBase model GCF_000833575.1: Fatty Acid Degradation
Organism: Corynebacterium singulare
3 reactions and 4 genes.
The model file names no subsystems; reactions are grouped by the subsystem or pathway that their identifiers have in BiGG, VMH, KEGG or MetaCyc, so a group may be only a fragment of its pathway.

1. (S)-3-Hydroxybutanoyl-CoA:NAD+ oxidoreductase, EC 1.1.1.211, 1.1.1.35
   NAD + (S)-3-Hydroxybutyryl-CoA <=> NADH + H+ + Acetoacetyl-CoA  (cytosol)
   Genes: CSING_RS03080

2. Acetyl-CoA:acetyl-CoA C-acetyltransferase, EC 2.3.1.9
   2 Acetyl-CoA <=> CoA + Acetoacetyl-CoA  (cytosol)
   Genes: (CSING_RS10905 and CSING_RS03085) or (CSING_RS10905 and CSING_RS03085)

3. (S)-3-Hydroxybutanoyl-CoA hydro-lyase, EC 4.2.1.-, 4.2.1.17, 4.2.1.55
   (S)-3-Hydroxybutyryl-CoA <=> H2O + Crotonyl-CoA  (cytosol)
   Genes: CSING_RS03355